De Novo Triacylglycerol Biosynthesis TG(20:3(8Z,11Z,14Z)/22:2(13Z,16Z)/22:5(7Z,10Z,13Z,16Z,19Z)) (SMP0068015, PW069025)

Organism: Mus musculus
Category: Metabolite Pathway / Metabolic
Propagated by homology from SMP0035195

Reactions:
1. NADH + Dihydroxyacetone phosphate + Hydrogen Ion => NAD + Glycerol 3-phosphate; catalyst: Glycerol-3-phosphate dehydrogenase [NAD(+)], cytoplasmic (Gpd1)
2. Dihomo-gamma-Linolenoyl-CoA + Glycerol 3-phosphate => Coenzyme A + LPA(20:3(8Z,11Z,14Z)/0:0); catalyst: Glycerol-3-phosphate acyltransferase 1, mitochondrial (Gpam)
3. Transport: LPA(20:3(8Z,11Z,14Z)/0:0) [Mitochondrial Outer Membrane] => LPA(20:3(8Z,11Z,14Z)/0:0) [Endoplasmic Reticulum Membrane]
4. Docosadienoyl-CoA + LPA(20:3(8Z,11Z,14Z)/0:0) => Coenzyme A + PA(20:3(8Z,11Z,14Z)/22:2(13Z,16Z)); catalyst: 1-acyl-sn-glycerol-3-phosphate acyltransferase beta (Agpat2)
5. Water + PA(20:3(8Z,11Z,14Z)/22:2(13Z,16Z)) => DG(20:3(8Z,11Z,14Z)/22:2(13Z,16Z)/0:0) + Phosphate; catalyst: Phosphatidate phosphatase LPIN1 (Lpin1)
6. Clupanodonoyl-CoA + DG(20:3(8Z,11Z,14Z)/22:2(13Z,16Z)/0:0) => Coenzyme A + TG(20:3(8Z,11Z,14Z)/22:2(13Z,16Z)/22:5(7Z,10Z,13Z,16Z,19Z)); catalyst: Diacylglycerol O-acyltransferase 1 (Dgat1)

Linked pathways:
Glycolysis via Dihydroxyacetone phosphate

Proteins:
Diacylglycerol O-acyltransferase 1 (Dgat1, Q9Z2A7); Glycerol-3-phosphate acyltransferase 1, mitochondrial (Gpam, Q61586); Phosphatidate phosphatase LPIN1 (Lpin1, Q91ZP3); 1-acyl-sn-glycerol-3-phosphate acyltransferase beta (Agpat2, Q8K3K7); Glycerol-3-phosphate dehydrogenase [NAD(+)], cytoplasmic (Gpd1, P13707)

Metabolites:
Clupanodonoyl-CoA; Coenzyme A; DG(20:3(8Z,11Z,14Z)/22:2(13Z,16Z)/0:0); Dihomo-gamma-Linolenoyl-CoA; Dihydroxyacetone phosphate; Docosadienoyl-CoA; Glycerol 3-phosphate; Hydrogen Ion; LPA(20:3(8Z,11Z,14Z)/0:0); NAD; NADH; PA(20:3(8Z,11Z,14Z)/22:2(13Z,16Z)); Phosphate; TG(20:3(8Z,11Z,14Z)/22:2(13Z,16Z)/22:5(7Z,10Z,13Z,16Z,19Z)); Water

Description:
A triglyceride (TG, triacylglycerol, TAG, or triacylglyceride) is an ester derived from glycerol and three fatty acids. Triglycerides are the main constituents of body fat in humans and other animals, as well as vegetable fat. They are also present in the blood to enable the bidirectional transference of adipose fat and blood glucose from the liver, and are a major component of human skin oils (Wikipedia). De novo biosynthesis of triglycerides is also known as the phosphatidic acid pathway, and it is mainly associated with the liver and adipose tissue. All membrane-localized enzymes are coloured dark green in the image. First, dihydroxyacetone phosphate (or glycerone phosphate) from glycolysis is used by the cytosolic enzyme glycerol-3-phosphate dehydrogenase [NAD(+)] to synthesize sn-glycerol 3-phosphate. Second, the mitochondrial outer membrane enzyme glycerol-3-phosphate acyltransferase esterifies an acyl-group to the sn-1 position of sn-glycerol 3-phosphate to form 1-acyl-sn-glycerol 3-phosphate (lysophosphatidic acid or LPA). The next three steps are localized to the endoplasmic reticulum membrane. The enzyme 1-acyl-sn-glycerol-3-phosphate acyltransferase converts LPA into phosphatidic acid (1,2-diacyl-sn-glycerol 3-phosphate) by esterifying an acyl-group to the sn-2 position of the glycerol backbone. Next, magnesium-dependent phosphatidate phosphatase catalyzes the conversion of phosphatidic acid into diacylglycerol. Last, the enzyme diacylglycerol O-acyltransferase synthesizes triacylglycerol from diacylglycerol and a fatty acyl-CoA.

References:
PMID 8944226, PMID 3027100, PMID 3755721, PMID 3015943, PMID 11792863, PMID 11138012, PMID 16141072